NAD Metabolism in an organism or community that the file does not name
Subsystem of iFX1172 (FengxuSysbio/eciFX1172), a genome-scale metabolic model of an organism or community that the file does not name. It holds 5 reactions and 2 genes.
The model file names no subsystems; reactions are grouped by the subsystem or pathway that their identifiers have in BiGG, VMH, KEGG or MetaCyc, so a group may be only a fragment of its pathway.

reaction | equation | compartment | EC | gene rule | PMID
NADS2: NAD synthase (glutamine-hydrolysing) | ATP + Deamino-NAD+ + L-Glutamine + H2O -> AMP + L-Glutamate + H+ + Nicotinamide adenine dinucleotide + Diphosphate | cytoplasm | 6.3.5.1 | GA0070618_3746 | -
NP1: Purine-nucleoside phosphorylase | H+ + Nicotinate + alpha-D-Ribose 1-phosphate -> nicotinate nucleoside + Phosphate | cytoplasm | 2.4.2.1 | - | -
NT5C: Nicotinate D-ribonucleotide phosphohydrolase | H2O + Nicotinate D-ribonucleotide -> nicotinate nucleoside + Phosphate | cytoplasm | 3.1.3.5 | GA0070618_2387 | -
PNP: Purine-nucleoside phosphorylase | H+ + Nicotinamide + alpha-D-Ribose 1-phosphate -> Phosphate + N-Ribosylnicotinamide | cytoplasm | 2.4.2.1 | - | -
NMNHYD: Adenosine kinase | Phosphate + N-Ribosylnicotinamide -> H2O + NMN | cytoplasm | 3.1.3.5 | GA0070618_2387 | -

Genes: GA0070618_3746, GA0070618_2387